Pathway: Histidine metabolism - Vibrio vulnificus CMCP6
KEGG pathway vvu00340
Organism: Vibrio vulnificus CMCP6 (Prokaryotes > Bacteria > other Gammaproteobacteria > Vibrio)
The steps and any description are KEGG's general ones. This genome's genes are matched to them by orthology.
Class: Metabolism > Amino acid metabolism

Histidine biosynthesis, PRPP => histidine (module M00026, complete in this genome)
1) 5-Phospho-alpha-D-ribose 1-diphosphate <=> 1-(5-Phospho-D-ribosyl)-ATP. 1-(5-Phospho-D-ribosyl)-ATP + Diphosphate <=> ATP + 5-Phospho-alpha-D-ribose 1-diphosphate (R01071, EC 2.4.2.17). Catalysed by ATP phosphoribosyltransferase: hisG (VV1_2920).
2) 1-(5-Phospho-D-ribosyl)-ATP => Phosphoribosyl-AMP. 1-(5-Phospho-D-ribosyl)-ATP + H2O <=> Phosphoribosyl-AMP + Diphosphate (R04035, EC 3.6.1.31). Catalysed by phosphoribosyl-AMP cyclohydrolase / phosphoribosyl-ATP pyrophosphohydrolase: VV1_2913.
3) Phosphoribosyl-AMP => 5-(5-Phospho-D-ribosylaminoformimino)-1-(5-phosphoribosyl)-imidazole-4-carboxamide. Phosphoribosyl-AMP + H2O <=> 5-(5-Phospho-D-ribosylaminoformimino)-1-(5-phosphoribosyl)-imidazole-4-carboxamide (R04037, EC 3.5.4.19). Catalysed by phosphoribosyl-AMP cyclohydrolase / phosphoribosyl-ATP pyrophosphohydrolase: VV1_2913.
4) 5-(5-Phospho-D-ribosylaminoformimino)-1-(5-phosphoribosyl)-imidazole-4-carboxamide <=> N-(5'-Phospho-D-1'-ribulosylformimino)-5-amino-1-(5''-phospho-D-ribosyl)-4-imidazolecarboxamide (R04640, EC 5.3.1.16). Catalysed by phosphoribosylformimino-5-aminoimidazole carboxamide ribotide isomerase: hisA (VV1_2915).
5) N-(5'-Phospho-D-1'-ribulosylformimino)-5-amino-1-(5''-phospho-D-ribosyl)-4-imidazolecarboxamide => D-erythro-1-(Imidazol-4-yl)glycerol 3-phosphate. N-(5'-Phospho-D-1'-ribulosylformimino)-5-amino-1-(5''-phospho-D-ribosyl)-4-imidazolecarboxamide + L-Glutamine <=> D-erythro-1-(Imidazol-4-yl)glycerol 3-phosphate + 1-(5'-Phosphoribosyl)-5-amino-4-imidazolecarboxamide + L-Glutamate (R04558, EC 4.3.2.10). Catalysed by imidazole glycerol-phosphate synthase subunit HisF: VV1_2914; imidazole glycerol-phosphate synthase subunit HisH: hisH (VV1_2916).
6) D-erythro-1-(Imidazol-4-yl)glycerol 3-phosphate => 3-(Imidazol-4-yl)-2-oxopropyl phosphate. D-erythro-1-(Imidazol-4-yl)glycerol 3-phosphate <=> 3-(Imidazol-4-yl)-2-oxopropyl phosphate + H2O (R03457, EC 4.2.1.19). Catalysed by imidazoleglycerol-phosphate dehydratase / histidinol-phosphatase: VV1_2917.
7) 3-(Imidazol-4-yl)-2-oxopropyl phosphate <=> L-Histidinol phosphate. L-Histidinol phosphate + 2-Oxoglutarate <=> 3-(Imidazol-4-yl)-2-oxopropyl phosphate + L-Glutamate (R03243, EC 2.6.1.9). Catalysed by histidinol-phosphate aminotransferase: hisC (VV1_2918).
8) L-Histidinol phosphate => L-Histidinol. L-Histidinol phosphate + H2O <=> L-Histidinol + Orthophosphate (R03013, EC 3.1.3.15). Catalysed by imidazoleglycerol-phosphate dehydratase / histidinol-phosphatase: VV1_2917.
9) L-Histidinol => L-Histidinal. L-Histidinol + NAD+ <=> L-Histidinal + NADH + H+ (R03012, EC 1.1.1.23). Catalysed by histidinol dehydrogenase: VV1_2919.
10) L-Histidinal => L-Histidine. L-Histidinal + H2O + NAD+ <=> L-Histidine + NADH + H+ (R01163, EC 1.1.1.23). Catalysed by histidinol dehydrogenase: VV1_2919.

Histidine degradation, histidine => N-formiminoglutamate => glutamate (module M00045, complete in this genome)
1) L-Histidine => Urocanate. L-Histidine <=> Urocanate + Ammonia (R01168, EC 4.3.1.3). Catalysed by histidine ammonia-lyase: hutH (VV1_2389), VV1_0053.
2) Urocanate => 4-Imidazolone-5-propanoate. 4-Imidazolone-5-propanoate <=> Urocanate + H2O (R02914, EC 4.2.1.49). Catalysed by urocanate hydratase: hutU (VV1_2390).
3) 4-Imidazolone-5-propanoate => N-Formimino-L-glutamate. 4-Imidazolone-5-propanoate + H2O <=> N-Formimino-L-glutamate (R02288, EC 3.5.2.7). Catalysed by imidazolonepropionase: hutI (VV1_2392).
4) N-Formimino-L-glutamate => N-Formyl-L-glutamate. Reaction R02286. No gene is listed for this step.
5) N-Formyl-L-glutamate => L-Glutamate. Reaction R00525. No gene is listed for this step.
- Alternative to steps 4-5: N-Formimino-L-glutamate => L-Glutamate. N-Formimino-L-glutamate + H2O <=> L-Glutamate + Formamide (R02285, EC 3.5.3.8). Catalysed by formiminoglutamase: hutG (VV1_2391).

Further reactions
- L-Histidine => Histamine. L-Histidine <=> Histamine + CO2 (R01167, EC 4.1.1.22). Catalysed by histidine decarboxylase: VV2_1425.

Modules complete in this genome
- Histidine biosynthesis, PRPP => histidine (M00026)
- Histidine degradation, histidine => N-formiminoglutamate => glutamate (M00045)
